# Cardiolipin Biosynthesis CL(i-15:0/18:0/i-19:0/i-22:0) (SMP0240462)

Organism: Homo sapiens
Category: Metabolite Pathway / Metabolic

## Description
Cardiolipin (CL) is an important component of the inner mitochondrial membrane where it constitutes about 20% of the total lipid composition. It is essential for the optimal function of numerous enzymes that are involved in mitochondrial energy metabolism (Wikipedia). Cardiolipin biosynthesis occurs mainly in the mitochondria, but there also exists an alternative synthesis route for CDP-diacylglycerol that takes place in the endoplasmic reticulum. This second route may supplement this pathway. All membrane-localized enzymes are coloured dark green in the image. First, dihydroxyacetone phosphate (or glycerone phosphate) from glycolysis is used by the cytosolic enzyme glycerol-3-phosphate dehydrogenase [NAD(+)] to synthesize sn-glycerol 3-phosphate. Second, the mitochondrial outer membrane enzyme glycerol-3-phosphate acyltransferase esterifies an acyl-group to the sn-1 position of sn-glycerol 3-phosphate to form 1-acyl-sn-glycerol 3-phosphate (lysophosphatidic acid or LPA). Third, the enzyme 1-acyl-sn-glycerol-3-phosphate acyltransferase converts LPA into phosphatidic acid (PA or 1,2-diacyl-sn-glycerol 3-phosphate) by esterifying an acyl-group to the sn-2 position of the glycerol backbone. PA is then transferred to the inner mitochondrial membrane to continue cardiolipin synthesis. Fourth, magnesium-dependent phosphatidate cytidylyltransferase catalyzes the conversion of PA into CDP-diacylglycerol. Fifth, CDP-diacylglycerol--glycerol-3-phosphate 3-phosphatidyltransferase synthesizes phosphatidylglycerophosphate (PGP). Sixth, phosphatidylglycerophosphatase and protein-tyrosine phosphatase dephosphorylates PGP to form phosphatidylglycerol (PG). Last, cardiolipin synthase catalyzes the synthesis of cardiolipin by transferring a phosphatidyl group from a second CDP-diacylglycerol to PG. It requires a divalent metal cation cofactor.

## Reactions among these elements
1. Dihydroxyacetone phosphate + NADH => Glycerol 3-phosphate + NAD; catalyst: Glycerol-3-phosphate dehydrogenase [NAD(+)], cytoplasmic (GPD1)
2. Isopentadecanoyl-CoA + Glycerol 3-phosphate => Coenzyme A + LysoPA(i-15:0/0:0); catalyst: Glycerol-3-phosphate acyltransferase

## Proteins
Glycerol-3-phosphate dehydrogenase [NAD(+)], cytoplasmic (GPD1, P21695); 1-Acyl-sn-glycerol-3-phosphate acyltransferase epsilon (AGPAT5, Q9NUQ2); Phosphatidate cytidylyltransferase 2 (CDS2, O95674); CDP-diacylglycerol--glycerol-3-phosphate 3-phosphatidyltransferase, mitochondrial (PGS1, Q32NB8); Phosphatidylglycerophosphatase and protein-tyrosine phosphatase 1 (PTPMT1, Q8WUK0); Cardiolipin synthase (CRLS1, Q9UJA2); Glycerol-3-phosphate acyltransferase

## Genes in the diagram
GPAM

## Metabolites
CDP-DG(i-19:0/i-22:0); Coenzyme A; Cytidine monophosphate; Cytidine triphosphate; Dihydroxyacetone phosphate; Glycerol 3-phosphate; Hydrogen Ion; Isopentadecanoyl-CoA; LysoPA(i-15:0/0:0); NAD; NADH; PA(i-15:0/18:0); PG(16:0/16:0); Phosphate; Pyrophosphate; Stearoyl-CoA; Water

## References
PMID 16678169, PMID 21173190, PMID 22409430, PMID 18238778, PMID 16460752, PMID 24549054, PMID 7772607, PMID 14702039, PMID 17974005